A KEGG organism pathway
Organism: Corynebacterium durum (Prokaryotes > Bacteria > Actinomycetota > Corynebacterium)
Derived from the reference map by orthology, which does not show that the pathway is active here.

Reaction sequence 1
1) Pyruvate => (S)-2-Acetolactate. (S)-2-Acetolactate + CO2 <=> 2 Pyruvate (R00226, EC 2.2.1.6). Catalysed by acetolactate synthase I/II/III large subunit: ilvB (CDUR_05495); acetolactate synthase I/III small subunit: ilvH (CDUR_05500).
2) (S)-2-Acetolactate <=> 3-Hydroxy-3-methyl-2-oxobutanoic acid (R05071, EC 1.1.1.86). Catalysed by ketol-acid reductoisomerase: ilvC (CDUR_05505).
3) 3-Hydroxy-3-methyl-2-oxobutanoic acid => (R)-2,3-Dihydroxy-3-methylbutanoate. (R)-2,3-Dihydroxy-3-methylbutanoate + NADP+ <=> 3-Hydroxy-3-methyl-2-oxobutanoic acid + NADPH + H+ (R04440, EC 1.1.1.86). Catalysed by ketol-acid reductoisomerase: ilvC.
  Alternative to steps 2-3: (S)-2-Acetolactate => (R)-2,3-Dihydroxy-3-methylbutanoate. (R)-2,3-Dihydroxy-3-methylbutanoate + NADP+ <=> (S)-2-Acetolactate + NADPH + H+ (R04439, EC 1.1.1.86). Catalysed by ketol-acid reductoisomerase: ilvC.
4) (R)-2,3-Dihydroxy-3-methylbutanoate => 3-Methyl-2-oxobutanoic acid. (R)-2,3-Dihydroxy-3-methylbutanoate <=> 3-Methyl-2-oxobutanoic acid + H2O (R04441, EC 4.2.1.9). Catalysed by dihydroxy-acid dehydratase: ilvD (CDUR_05480).
5) 3-Methyl-2-oxobutanoic acid <=> L-Valine. L-Valine + 2-Oxoglutarate <=> 3-Methyl-2-oxobutanoic acid + L-Glutamate (R01214, EC 2.6.1.42). Catalysed by branched-chain amino acid aminotransferase: ilvE (CDUR_09265).
6) New starting compound: 2-Oxobutanoate => (S)-2-Aceto-2-hydroxybutanoate. Pyruvate + 2-Oxobutanoate <=> (S)-2-Aceto-2-hydroxybutanoate + CO2 (R08648, EC 2.2.1.6). Catalysed by acetolactate synthase I/II/III large subunit: ilvB; acetolactate synthase I/III small subunit: ilvH.
7) (S)-2-Aceto-2-hydroxybutanoate <=> (R)-3-Hydroxy-3-methyl-2-oxopentanoate (R05069, EC 1.1.1.86). Catalysed by ketol-acid reductoisomerase: ilvC.
8) (R)-3-Hydroxy-3-methyl-2-oxopentanoate => (R)-2,3-Dihydroxy-3-methylpentanoate. (R)-2,3-Dihydroxy-3-methylpentanoate + NADP+ <=> (R)-3-Hydroxy-3-methyl-2-oxopentanoate + NADPH + H+ (R05068, EC 1.1.1.86). Catalysed by ketol-acid reductoisomerase: ilvC.
9) (R)-2,3-Dihydroxy-3-methylpentanoate => (S)-3-Methyl-2-oxopentanoic acid. (R)-2,3-Dihydroxy-3-methylpentanoate <=> (S)-3-Methyl-2-oxopentanoic acid + H2O (R05070, EC 4.2.1.9). Catalysed by dihydroxy-acid dehydratase: ilvD.
10) (S)-3-Methyl-2-oxopentanoic acid <=> L-Isoleucine. L-Isoleucine + 2-Oxoglutarate <=> (S)-3-Methyl-2-oxopentanoic acid + L-Glutamate (R02199, EC 2.6.1.42). Catalysed by branched-chain amino acid aminotransferase: ilvE.

Reaction sequence 2
1) Oxaloacetate + Acetyl-CoA => Citrate. Citrate + CoA <=> Acetyl-CoA + H2O + Oxaloacetate (R00351, EC 2.3.3.1). Catalysed by citrate synthase: gltA2 (CDUR_03755).
2) Citrate => Isocitrate. Citrate <=> cis-Aconitate + H2O (R01325, EC 4.2.1.3). Catalysed by aconitate hydratase A / 2-methylisocitrate dehydratase: acn (CDUR_06465). Then: Isocitrate <=> cis-Aconitate + H2O (R01900, EC 4.2.1.3). Catalysed by aconitate hydratase A / 2-methylisocitrate dehydratase: acn. Alternatively: Citrate <=> Isocitrate (R01324, EC 4.2.1.3). Catalysed by aconitate hydratase A / 2-methylisocitrate dehydratase: acn.
3) Isocitrate => 2-Oxoglutarate. Isocitrate + NADP+ <=> Oxalosuccinate + NADPH + H+ (R01899, EC 1.1.1.42). Catalysed by isocitrate dehydrogenase: icd (CDUR_02635). Then: Oxalosuccinate <=> 2-Oxoglutarate + CO2 (R00268, EC 1.1.1.42). Catalysed by isocitrate dehydrogenase: icd. Alternatively: Isocitrate + NADP+ <=> 2-Oxoglutarate + CO2 + NADPH + H+ (R00267, EC 1.1.1.42). Catalysed by isocitrate dehydrogenase: icd.

Reaction sequence 3
1) L-Glutamate => N-Acetyl-L-glutamate. Acetyl-CoA + L-Glutamate <=> CoA + N-Acetyl-L-glutamate (R00259, EC 2.3.1.1). Catalysed by glutamate N-acetyltransferase / amino-acid N-acetyltransferase: argJ (CDUR_06035); N-acetylglutamate synthase: CDUR_12000.
2) N-Acetyl-L-glutamate => N-Acetyl-L-glutamate 5-phosphate. ATP + N-Acetyl-L-glutamate <=> ADP + N-Acetyl-L-glutamate 5-phosphate (R02649, EC 2.7.2.8). Catalysed by acetylglutamate kinase: argB (CDUR_06040).
3) N-Acetyl-L-glutamate 5-phosphate => N-Acetyl-L-glutamate 5-semialdehyde. N-Acetyl-L-glutamate 5-semialdehyde + Orthophosphate + NADP+ <=> N-Acetyl-L-glutamate 5-phosphate + NADPH + H+ (R03443, EC 1.2.1.38). Catalysed by N-acetyl-gamma-glutamyl-phosphate reductase: argC (CDUR_06030).
4) N-Acetyl-L-glutamate 5-semialdehyde => N-Acetylornithine. N-Acetylornithine + 2-Oxoglutarate <=> N-Acetyl-L-glutamate 5-semialdehyde + L-Glutamate (R02283, EC 2.6.1.11). Catalysed by acetylornithine/N-succinyldiaminopimelate aminotransferase: argD (CDUR_06045).
5) N-Acetylornithine => L-Ornithine. N-Acetylornithine + L-Glutamate <=> L-Ornithine + N-Acetyl-L-glutamate (R02282, EC 2.3.1.35). Catalysed by glutamate N-acetyltransferase / amino-acid N-acetyltransferase: argJ.

Reaction sequence 4
1) 3-Methyl-2-oxobutanoic acid + Acetyl-CoA => alpha-Isopropylmalate. alpha-Isopropylmalate + CoA <=> Acetyl-CoA + 3-Methyl-2-oxobutanoic acid + H2O (R01213, EC 2.3.3.13). Catalysed by 2-isopropylmalate synthase: leuA (CDUR_00915).
2) alpha-Isopropylmalate => (2R,3S)-3-Isopropylmalate. alpha-Isopropylmalate <=> 2-Isopropylmaleate + H2O (R03968, EC 4.2.1.33). Catalysed by 3-isopropylmalate/(R)-2-methylmalate dehydratase large subunit: leuC (CDUR_05790); 3-isopropylmalate/(R)-2-methylmalate dehydratase small subunit: leuD (CDUR_05795). Then: (2R,3S)-3-Isopropylmalate <=> 2-Isopropylmaleate + H2O (R04001, EC 4.2.1.33). Catalysed by 3-isopropylmalate/(R)-2-methylmalate dehydratase large subunit: leuC; 3-isopropylmalate/(R)-2-methylmalate dehydratase small subunit: leuD.
3) (2R,3S)-3-Isopropylmalate => 4-Methyl-2-oxopentanoate. (2R,3S)-3-Isopropylmalate + NAD+ <=> (2S)-2-Isopropyl-3-oxosuccinate + NADH + H+ (R04426, EC 1.1.1.85). Catalysed by 3-isopropylmalate dehydrogenase: leuB (CDUR_05585). Then: 4-Methyl-2-oxopentanoate + CO2 <=> (2S)-2-Isopropyl-3-oxosuccinate (R01652). Non-enzymatic.

Reaction sequence 5 (genes listed for only part of it)
1) Pyruvate => (R)-2-Methylmalate. Reaction R07399. No gene is listed for this step.
2) (R)-2-Methylmalate => 2-Methylmaleate. (R)-2-Methylmalate <=> 2-Methylmaleate + H2O (R03896, EC 4.2.1.35). Catalysed by 3-isopropylmalate/(R)-2-methylmalate dehydratase large subunit: leuC; 3-isopropylmalate/(R)-2-methylmalate dehydratase small subunit: leuD.
3) 2-Methylmaleate => D-erythro-3-Methylmalate. 2-Methylmaleate + H2O <=> D-erythro-3-Methylmalate (R03898, EC 4.2.1.35). Catalysed by 3-isopropylmalate/(R)-2-methylmalate dehydratase large subunit: leuC; 3-isopropylmalate/(R)-2-methylmalate dehydratase small subunit: leuD.
4) D-erythro-3-Methylmalate => 2-Oxobutanoate. 2-Oxobutanoate + CO2 + NADH + H+ <=> D-erythro-3-Methylmalate + NAD+ (R00994, EC 1.1.1.85). Catalysed by 3-isopropylmalate dehydrogenase: leuB.

Further reactions
  L-Aspartate => 4-Phospho-L-aspartate. ATP + L-Aspartate <=> ADP + 4-Phospho-L-aspartate (R00480, EC 2.7.2.4). Catalysed by aspartate kinase: lysC (CDUR_00940).
  4-Phospho-L-aspartate => L-Aspartate 4-semialdehyde. L-Aspartate 4-semialdehyde + Orthophosphate + NADP+ <=> 4-Phospho-L-aspartate + NADPH + H+ (R02291, EC 1.2.1.11). Catalysed by aspartate-semialdehyde dehydrogenase: asd (CDUR_00945).
  2-Oxoglutarate <=> L-Glutamate. L-Alanine + 2-Oxoglutarate <=> Pyruvate + L-Glutamate (R00258, EC 2.6.1.2). Catalysed by alanine-synthesizing transaminase: alaA (CDUR_12390).
  2-Oxoglutarate => Succinyl-CoA. 2-Oxoglutarate + CoA + NAD+ <=> Succinyl-CoA + CO2 + NADH + H+ (R08549, EC 1.2.1.105). Catalysed by dihydrolipoyl dehydrogenase: lpd (CDUR_01340); multifunctional 2-oxoglutarate metabolism enzyme: odhA (CDUR_04950).
  2-Oxoadipate => Glutaryl-CoA. 2-Oxoadipate + CoA + NAD+ <=> Glutaryl-CoA + CO2 + NADH + H+ (R01933, EC 1.2.1.-). Catalysed by dihydrolipoyl dehydrogenase: lpd.
  Pyruvate => Acetyl-CoA. Pyruvate + CoA + NAD+ <=> Acetyl-CoA + CO2 + NADH + H+ (R00209, EC 1.2.1.104). Catalysed by pyruvate dehydrogenase E1 component: aceE (CDUR_09585); dihydrolipoyl dehydrogenase: lpd; pyruvate dehydrogenase E2 component (dihydrolipoyllysine-residue acetyltransferase): aceF (CDUR_09280).
  3-Methyl-2-oxobutanoic acid => 2-Methylpropanoyl-CoA. 3-Methyl-2-oxobutanoic acid + CoA + NAD+ <=> 2-Methylpropanoyl-CoA + CO2 + NADH + H+ (R01210, EC 1.2.1.25). Catalysed by dihydrolipoyl dehydrogenase: lpd.
  2-Oxobutanoate <=> (S)-2-Aminobutanoate. (S)-2-Aminobutanoate + 2-Oxoglutarate <=> 2-Oxobutanoate + L-Glutamate (R10991, EC 2.6.1.42). Catalysed by branched-chain amino acid aminotransferase: ilvE.
  (S)-3-Methyl-2-oxopentanoic acid => (S)-2-Methylbutanoyl-CoA. (S)-3-Methyl-2-oxopentanoic acid + CoA + NAD+ <=> (S)-2-Methylbutanoyl-CoA + CO2 + NADH + H+ (R03171, EC 1.2.1.25). Catalysed by dihydrolipoyl dehydrogenase: lpd.
  alpha-Isopropylmalate => (2R,3S)-3-Isopropylmalate. (2R,3S)-3-Isopropylmalate <=> alpha-Isopropylmalate (R10170, EC 4.2.1.33). Catalysed by 3-isopropylmalate/(R)-2-methylmalate dehydratase large subunit: leuC; 3-isopropylmalate/(R)-2-methylmalate dehydratase small subunit: leuD.
  (2R,3S)-3-Isopropylmalate => 4-Methyl-2-oxopentanoate. (2R,3S)-3-Isopropylmalate + NAD+ <=> 4-Methyl-2-oxopentanoate + CO2 + NADH + H+ (R10052, EC 1.1.1.85). Catalysed by 3-isopropylmalate dehydrogenase: leuB.
  4-Methyl-2-oxopentanoate <=> L-Leucine. L-Leucine + 2-Oxoglutarate <=> 4-Methyl-2-oxopentanoate + L-Glutamate (R01090, EC 2.6.1.42). Catalysed by branched-chain amino acid aminotransferase: ilvE.
  4-Methyl-2-oxopentanoate => 3-Methylbutanoyl-CoA. 4-Methyl-2-oxopentanoate + CoA + NAD+ <=> 3-Methylbutanoyl-CoA + CO2 + NADH + H+ (R01651, EC 1.2.1.25). Catalysed by dihydrolipoyl dehydrogenase: lpd.
  2-(2'-Methylthio)ethylmalic acid <=> 3-(2'-Methylthio)ethylmalic acid (R08620, EC 4.2.1.170). Catalysed by 3-isopropylmalate/(R)-2-methylmalate dehydratase large subunit: leuC.
  Links 2-Oxo-5-methylthiopentanoic acid and Homomethionine. 2-Oxo-5-methylthiopentanoic acid + L-Amino acid <=> Homomethionine + 2-Oxo acid (R08622, EC 2.6.1.-). Catalysed by branched-chain amino acid aminotransferase: ilvE.
  2-(3'-Methylthio)propylmalic acid <=> 3-(3'-Methylthio)propylmalic acid (R08624, EC 4.2.1.170). Catalysed by 3-isopropylmalate/(R)-2-methylmalate dehydratase large subunit: leuC.
  Links 2-Oxo-6-methylthiohexanoic acid and Dihomomethionine. 2-Oxo-6-methylthiohexanoic acid + L-Amino acid <=> Dihomomethionine + 2-Oxo acid (R08626, EC 2.6.1.-). Catalysed by branched-chain amino acid aminotransferase: ilvE.
  2-(4'-Methylthio)butylmalic acid <=> 3-(4'-Methylthio)butylmalic acid (R08628, EC 4.2.1.170). Catalysed by 3-isopropylmalate/(R)-2-methylmalate dehydratase large subunit: leuC.
  2-(5'-Methylthio)pentylmalic acid <=> 3-(5'-Methylthio)pentylmalic acid (R08634, EC 4.2.1.170). Catalysed by 3-isopropylmalate/(R)-2-methylmalate dehydratase large subunit: leuC.
  2-(6'-Methylthio)hexylmalic acid <=> 3-(6'-Methylthio)hexylmalic acid (R08641, EC 4.2.1.170). Catalysed by 3-isopropylmalate/(R)-2-methylmalate dehydratase large subunit: leuC.
  2-(7'-Methylthio)heptylmalic acid <=> 3-(7'-Methylthio)heptylmalic acid (R08645, EC 4.2.1.170). Catalysed by 3-isopropylmalate/(R)-2-methylmalate dehydratase large subunit: leuC.

Name of this pathway: 2-Oxocarboxylic acid metabolism - Corynebacterium durum
KEGG pathway cdur01210
Class: Pathway map

Modules complete in this genome
  Valine/isoleucine biosynthesis, pyruvate => valine / 2-oxobutanoate => isoleucine (M00019)
  Ornithine biosynthesis, glutamate => ornithine (M00028)
  Citrate cycle, first carbon oxidation, oxaloacetate => 2-oxoglutarate (M00010)
  Citrate cycle, second carbon oxidation, 2-oxoglutarate => oxaloacetate (M00011)
  Leucine biosynthesis, 2-oxoisovalerate => 2-oxoisocaproate (M00432)
  Pyruvate oxidation, pyruvate => acetyl-CoA (M00307)
